# Metabolic pathways - Clostridium saccharobutylicum (part 2 of 6)
KEGG pathway csb01100
Organism: Clostridium saccharobutylicum (Prokaryotes > Bacteria > Clostridia > Clostridium)
Genes are placed on KEGG's reference pathway by orthology. The organism may not use every step.

Tryptophan biosynthesis, chorismate => tryptophan (module M00023, complete in this genome)
Step 4: 1-(2-Carboxyphenylamino)-1-deoxy-D-ribulose 5-phosphate <=> Indoleglycerol phosphate. 1-(2-Carboxyphenylamino)-1-deoxy-D-ribulose 5-phosphate <=> Indoleglycerol phosphate + CO2 + H2O (R03508, EC 4.1.1.48). Catalysed by indole-3-glycerol phosphate synthase: trpC (CLSA_c23590).
Step 5: Indoleglycerol phosphate <=> L-Tryptophan. L-Serine + Indoleglycerol phosphate <=> L-Tryptophan + D-Glyceraldehyde 3-phosphate + H2O (R02722, EC 4.2.1.20). Catalysed by tryptophan synthase alpha chain: trpA (CLSA_c23560); tryptophan synthase beta chain: trpB (CLSA_c23570).

De novo pyrimidine biosynthesis, glutamine (+ PRPP) => UMP (module M00051, complete in this genome)
Step 1: L-Glutamine <=> Carbamoyl phosphate. 2 ATP + L-Glutamine + HCO3- + H2O <=> 2 ADP + Orthophosphate + L-Glutamate + Carbamoyl phosphate (R00575, EC 6.3.5.5). Catalysed by carbamoyl-phosphate synthase large subunit: carB (CLSA_c00440); carbamoyl-phosphate synthase small subunit: carA (CLSA_c00430).
Step 2: Carbamoyl phosphate <=> N-Carbamoyl-L-aspartate. Carbamoyl phosphate + L-Aspartate <=> Orthophosphate + N-Carbamoyl-L-aspartate (R01397, EC 2.1.3.2). Catalysed by aspartate carbamoyltransferase catalytic subunit: pyrB (CLSA_c12450); aspartate carbamoyltransferase regulatory subunit: pyrI (CLSA_c12460).
Step 3: N-Carbamoyl-L-aspartate <=> (S)-Dihydroorotate. (S)-Dihydroorotate + H2O <=> N-Carbamoyl-L-aspartate (R01993, EC 3.5.2.3). Catalysed by dihydroorotase: pyrC (CLSA_c12470).
Step 4: (S)-Dihydroorotate <=> Orotate. (S)-Dihydroorotate + NAD+ <=> Orotate + H+ + NADH (R01869, EC 1.3.1.14). Catalysed by dihydroorotate dehydrogenase electron transfer subunit: pyrK (CLSA_c12490); dihydroorotate dehydrogenase (NAD+) catalytic subunit: pyrD (CLSA_c12500).
Step 5: Orotate + 5-Phospho-alpha-D-ribose 1-diphosphate <=> Orotidine 5'-phosphate. Orotidine 5'-phosphate + Diphosphate <=> Orotate + 5-Phospho-alpha-D-ribose 1-diphosphate (R01870, EC 2.4.2.10). Catalysed by orotate phosphoribosyltransferase: pyrE (CLSA_c12510).
Step 6: Orotidine 5'-phosphate <=> UMP. Orotidine 5'-phosphate <=> UMP + CO2 (R00965, EC 4.1.1.23). Catalysed by orotidine-5'-phosphate decarboxylase: pyrF (CLSA_c12480).

Pyrimidine deoxyribonucleotide biosynthesis, UDP => dTTP (module M00938, complete in this genome)
Step 1: UDP <=> dUDP. Reaction R02018 (nrdA, nrdB), as in step 7 of module M00053.
Step 2: dUDP <=> dUTP. Reaction R02331 (ndk), as in step 8 of module M00053.
Step 3: dUTP <=> dUMP. dUTP + H2O <=> dUMP + Diphosphate (R02100, EC 3.6.1.23). Catalysed by dUTP diphosphatase: dut (CLSA_c40120).
Step 4: dUMP <=> dTMP. dUMP + 5,10-Methylenetetrahydrofolate <=> Dihydrofolate + dTMP (R02101, EC 2.1.1.45). Catalysed by thymidylate synthase: thyA (CLSA_c44120).
Step 5: dTMP <=> dTDP. ATP + dTMP <=> ADP + dTDP (R02094, EC 2.7.4.9). Catalysed by dTMP kinase: tmk (CLSA_c01610).
Step 6: dTDP <=> dTTP. ATP + dTDP <=> ADP + dTTP (R02093, EC 2.7.4.6). Catalysed by nucleoside-diphosphate kinase: ndk.

Ornithine biosynthesis, glutamate => ornithine (module M00028, complete in this genome)
Step 1: L-Glutamate <=> N-Acetyl-L-glutamate. Acetyl-CoA + L-Glutamate <=> CoA + N-Acetyl-L-glutamate (R00259, EC 2.3.1.1). Catalysed by glutamate N-acetyltransferase / amino-acid N-acetyltransferase: argJ (CLSA_c07170); N-acetylglutamate synthase: CLSA_c16040.
Step 2: N-Acetyl-L-glutamate <=> N-Acetyl-L-glutamate 5-phosphate. ATP + N-Acetyl-L-glutamate <=> ADP + N-Acetyl-L-glutamate 5-phosphate (R02649, EC 2.7.2.8). Catalysed by acetylglutamate kinase: argB (CLSA_c07160).
Step 3: N-Acetyl-L-glutamate 5-phosphate <=> N-Acetyl-L-glutamate 5-semialdehyde. N-Acetyl-L-glutamate 5-semialdehyde + Orthophosphate + NADP+ <=> N-Acetyl-L-glutamate 5-phosphate + NADPH + H+ (R03443, EC 1.2.1.38). Catalysed by N-acetyl-gamma-glutamyl-phosphate reductase: argC (CLSA_c07180).
Step 4: N-Acetyl-L-glutamate 5-semialdehyde <=> N-Acetylornithine. N-Acetylornithine + 2-Oxoglutarate <=> N-Acetyl-L-glutamate 5-semialdehyde + L-Glutamate (R02283, EC 2.6.1.11). Catalysed by acetylornithine/N-succinyldiaminopimelate aminotransferase: argD (CLSA_c07150).
Step 5: N-Acetylornithine <=> L-Ornithine. N-Acetylornithine + L-Glutamate <=> L-Ornithine + N-Acetyl-L-glutamate (R02282, EC 2.3.1.35). Catalysed by glutamate N-acetyltransferase / amino-acid N-acetyltransferase: argJ.

Guanine ribonucleotide biosynthesis, IMP => GDP,GTP (module M00050, complete in this genome)
Step 1: IMP <=> Xanthosine 5'-phosphate. IMP + NAD+ + H2O <=> Xanthosine 5'-phosphate + NADH + H+ (R01130, EC 1.1.1.205). Catalysed by IMP dehydrogenase: guaB (CLSA_c03680).
Step 2: Xanthosine 5'-phosphate <=> GMP. ATP + Xanthosine 5'-phosphate + Ammonia <=> AMP + Diphosphate + GMP (R01230, EC 6.3.5.2). Catalysed by GMP synthase (glutamine-hydrolysing): guaA (CLSA_c03690). Alternatively: ATP + Xanthosine 5'-phosphate + L-Glutamine + H2O <=> AMP + Diphosphate + GMP + L-Glutamate (R01231, EC 6.3.5.2). Catalysed by GMP synthase (glutamine-hydrolysing): guaA.
Step 3: GMP <=> GDP. ATP + GMP <=> ADP + GDP (R00332, EC 2.7.4.8). Catalysed by guanylate kinase: gmk (CLSA_c13620).
Step 4: GDP <=> GTP. ATP + GDP <=> ADP + GTP (R00330, EC 2.7.4.6). Catalysed by nucleoside-diphosphate kinase: ndk.

Pyrimidine ribonucleotide biosynthesis, UMP => UDP/UTP,CDP/CTP (module M00052, complete in this genome)
Step 1: UMP <=> UDP. ATP + UMP <=> ADP + UDP (R00158, EC 2.7.4.22). Catalysed by uridylate kinase: pyrH (CLSA_c14120).
Step 2: UDP <=> UTP. ATP + UDP <=> ADP + UTP (R00156, EC 2.7.4.6). Catalysed by nucleoside-diphosphate kinase: ndk.
Step 3: UTP <=> CTP. ATP + UTP + Ammonia <=> ADP + Orthophosphate + CTP (R00571, EC 6.3.4.2). Catalysed by CTP synthase: pyrG (CLSA_c04950). Alternatively: ATP + UTP + L-Glutamine + H2O <=> ADP + Orthophosphate + CTP + L-Glutamate (R00573, EC 6.3.4.2). Catalysed by CTP synthase: pyrG.
Step 4: CTP <=> CDP. ATP + CDP <=> ADP + CTP (R00570, EC 2.7.4.6). Catalysed by nucleoside-diphosphate kinase: ndk.

NAD biosynthesis, aspartate => quinolinate => NAD (module M00115, complete in this genome)
Step 1: L-Aspartate <=> Iminoaspartate. L-Aspartate + Oxygen <=> Iminoaspartate + Hydrogen peroxide (R00481, EC 1.4.3.16). Catalysed by L-aspartate oxidase: nadB (CLSA_c10500).
Step 2: Iminoaspartate <=> Quinolinate. Quinolinate + 2 H2O + Orthophosphate <=> Iminoaspartate + Glycerone phosphate (R04292, EC 2.5.1.72). Catalysed by quinolinate synthase: nadA (CLSA_c10490).
Step 3: Quinolinate <=> Nicotinate D-ribonucleotide. Nicotinate D-ribonucleotide + Diphosphate + CO2 <=> Quinolinate + 5-Phospho-alpha-D-ribose 1-diphosphate (R03348, EC 2.4.2.19). Catalysed by nicotinate-nucleotide pyrophosphorylase (carboxylating): nadC (CLSA_c10510).
Step 4: Nicotinate D-ribonucleotide <=> Deamino-NAD+. ATP + Nicotinate D-ribonucleotide <=> Diphosphate + Deamino-NAD+ (R03005, EC 2.7.7.18). Catalysed by nicotinate-nucleotide adenylyltransferase: nadD (CLSA_c06450).
Step 5: Deamino-NAD+ <=> NAD+. ATP + Deamino-NAD+ + L-Glutamine + H2O <=> AMP + Diphosphate + NAD+ + L-Glutamate (R00257, EC 6.3.5.1). Catalysed by NAD+ synthase (glutamine-hydrolysing): nadE (CLSA_c12880).

Pantothenate biosynthesis, valine/L-aspartate => pantothenate (module M00119, complete in this genome)
Step 1: L-Valine <=> 3-Methyl-2-oxobutanoic acid. Reaction R01214 (ilvE2, CLSA_c39860), as in step 5 of module M00019.
Step 2: 3-Methyl-2-oxobutanoic acid <=> 2-Dehydropantoate. 5,10-Methylenetetrahydrofolate + 3-Methyl-2-oxobutanoic acid + H2O <=> Tetrahydrofolate + 2-Dehydropantoate (R01226, EC 2.1.2.11). Catalysed by 3-methyl-2-oxobutanoate hydroxymethyltransferase: panB (CLSA_c22720).
Step 3: 2-Dehydropantoate <=> (R)-Pantoate. (R)-Pantoate + NADP+ <=> 2-Dehydropantoate + NADPH + H+ (R02472, EC 1.1.1.169). Catalysed by 2-dehydropantoate 2-reductase: ykpB (CLSA_c21300), CLSA_c26050.
Step 4: New starting compound: L-Aspartate <=> beta-Alanine. L-Aspartate <=> beta-Alanine + CO2 (R00489, EC 4.1.1.11). Catalysed by aspartate 1-decarboxylase: panD (CLSA_c22700).
Step 5: (R)-Pantoate + beta-Alanine <=> Pantothenate. ATP + (R)-Pantoate + beta-Alanine <=> AMP + Diphosphate + Pantothenate (R02473, EC 6.3.2.1). Catalysed by pantoate--beta-alanine ligase: panC (CLSA_c22710).

Pentose phosphate pathway, non-oxidative phase, fructose-6P => ribose-5P (module M00007, complete in this genome)
Step 1: D-Fructose 6-phosphate + D-Glyceraldehyde 3-phosphate <=> D-Erythrose 4-phosphate + D-Xylulose 5-phosphate (R01067, EC 2.2.1.1). Catalysed by transketolase: tkt1 (CLSA_c07600), tkt2 (CLSA_c32970), CLSA_c38360, CLSA_c38370, CLSA_c43110, CLSA_c43120.
Step 2: D-Erythrose 4-phosphate + D-Fructose 6-phosphate <=> Sedoheptulose 7-phosphate + D-Glyceraldehyde 3-phosphate. Sedoheptulose 7-phosphate + D-Glyceraldehyde 3-phosphate <=> D-Erythrose 4-phosphate + D-Fructose 6-phosphate (R08575, EC 2.2.1.2). Catalysed by transaldolase: tal1 (CLSA_c07590), tal2 (CLSA_c32980), tal3 (CLSA_c38350).
Step 3: Sedoheptulose 7-phosphate + D-Glyceraldehyde 3-phosphate <=> D-Ribose 5-phosphate + D-Xylulose 5-phosphate (R01641, EC 2.2.1.1). Catalysed by transketolase: tkt1, tkt2, CLSA_c38360, CLSA_c38370, CLSA_c43110, CLSA_c43120.
Step 4: D-Xylulose 5-phosphate <=> D-Ribulose 5-phosphate. D-Ribulose 5-phosphate <=> D-Xylulose 5-phosphate (R01529, EC 5.1.3.1). Catalysed by ribulose-phosphate 3-epimerase: rpe (CLSA_c13740).
Step 5: D-Ribulose 5-phosphate <=> D-Ribose 5-phosphate. D-Ribose 5-phosphate <=> D-Ribulose 5-phosphate (R01056, EC 5.3.1.6). Catalysed by ribose 5-phosphate isomerase A: rpiA (CLSA_c10260); ribose 5-phosphate isomerase B: ywlF1 (CLSA_c05040), ywlF2 (CLSA_c10220).

Coenzyme A biosynthesis, pantothenate => CoA (module M00120, complete in this genome)
Step 1: Pantothenate <=> D-4'-Phosphopantothenate. ATP + Pantothenate <=> ADP + D-4'-Phosphopantothenate (R03018, EC 2.7.1.33). Catalysed by type III pantothenate kinase: coaX (CLSA_c01400).
Step 2: D-4'-Phosphopantothenate <=> (R)-4'-Phosphopantothenoyl-L-cysteine. CTP + D-4'-Phosphopantothenate + L-Cysteine <=> CMP + Diphosphate + (R)-4'-Phosphopantothenoyl-L-cysteine (R04231, EC 6.3.2.5). Catalysed by phosphopantothenoylcysteine decarboxylase / phosphopantothenate---cysteine ligase: CLSA_c13640.
Step 3: (R)-4'-Phosphopantothenoyl-L-cysteine <=> Pantetheine 4'-phosphate. (R)-4'-Phosphopantothenoyl-L-cysteine <=> Pantetheine 4'-phosphate + CO2 (R03269, EC 4.1.1.36). Catalysed by phosphopantothenoylcysteine decarboxylase / phosphopantothenate---cysteine ligase: CLSA_c13640.
Step 4: Pantetheine 4'-phosphate <=> Dephospho-CoA. ATP + Pantetheine 4'-phosphate <=> Diphosphate + Dephospho-CoA (R03035, EC 2.7.7.3). Catalysed by pantetheine-phosphate adenylyltransferase: coaD (CLSA_c13810).
Step 5: Dephospho-CoA <=> CoA. ATP + Dephospho-CoA <=> ADP + CoA (R00130, EC 2.7.1.24). Catalysed by dephospho-CoA kinase: coaE (CLSA_c11760).

Galacturonate degradation, bacteria, galacturonate => pyruvate + glyceraldehyde-3P (module M00631, complete in this genome)
Step 1: D-Galacturonate <=> D-Tagaturonate (R01983, EC 5.3.1.12). Catalysed by glucuronate isomerase: uxaC (CLSA_c19500).
Step 2: D-Tagaturonate <=> D-Altronate. D-Altronate + NAD+ <=> D-Tagaturonate + NADH + H+ (R02555, EC 1.1.1.58). Catalysed by tagaturonate reductase: uxaB (CLSA_c19530).
Step 3: D-Altronate <=> 2-Dehydro-3-deoxy-D-gluconate. D-Altronate <=> 2-Dehydro-3-deoxy-D-gluconate + H2O (R01540, EC 4.2.1.7). Catalysed by altronate hydrolase: uxaA (CLSA_c19540).
Step 4: 2-Dehydro-3-deoxy-D-gluconate <=> 2-Dehydro-3-deoxy-6-phospho-D-gluconate. ATP + 2-Dehydro-3-deoxy-D-gluconate <=> ADP + 2-Dehydro-3-deoxy-6-phospho-D-gluconate (R01541, EC 2.7.1.45). Catalysed by 2-dehydro-3-deoxygluconokinase: kdgK (CLSA_c19520).
Step 5: 2-Dehydro-3-deoxy-6-phospho-D-gluconate <=> Pyruvate + D-Glyceraldehyde 3-phosphate. 2-Dehydro-3-deoxy-6-phospho-D-gluconate <=> D-Glyceraldehyde 3-phosphate + Pyruvate (R05605, EC 4.1.2.14). Catalysed by 2-dehydro-3-deoxyphosphogluconate aldolase / (4S)-4-hydroxy-2-oxoglutarate aldolase: dgoA (CLSA_c19510).

Adenine ribonucleotide biosynthesis, IMP => ADP,ATP (module M00049, complete in this genome)
Step 1: IMP <=> N6-(1,2-Dicarboxyethyl)-AMP. GTP + IMP + L-Aspartate <=> GDP + Orthophosphate + N6-(1,2-Dicarboxyethyl)-AMP (R01135, EC 6.3.4.4). Catalysed by adenylosuccinate synthase: purA (CLSA_c45250).
Step 2: N6-(1,2-Dicarboxyethyl)-AMP <=> AMP. N6-(1,2-Dicarboxyethyl)-AMP <=> Fumarate + AMP (R01083, EC 4.3.2.2). Catalysed by adenylosuccinate lyase: purB (CLSA_c14590).
Step 3: AMP <=> ADP. ATP + AMP <=> 2 ADP (R00127, EC 2.7.4.3). Catalysed by adenylate kinase: adk (CLSA_c02230).
Step 4: ADP <=> ATP. ATP + NDP <=> ADP + Nucleoside triphosphate (R00331, EC 2.7.4.6). Catalysed by nucleoside-diphosphate kinase: ndk.

Polyamine biosynthesis, arginine => agmatine => putrescine => spermidine (module M00133, complete in this genome)
Step 1: L-Arginine <=> Agmatine. L-Arginine <=> Agmatine + CO2 (R00566, EC 4.1.1.19). Catalysed by arginine decarboxylase: speA (CLSA_c07750).
Step 2: Agmatine <=> Putrescine. Agmatine + H2O <=> Putrescine + Urea (R01157, EC 3.5.3.11). Catalysed by agmatinase: speB (CLSA_c08490).
Step 3: New starting compound: S-Adenosyl-L-methionine <=> S-Adenosylmethioninamine. S-Adenosyl-L-methionine + H+ <=> S-Adenosylmethioninamine + CO2 (R00178, EC 4.1.1.50). Catalysed by S-adenosylmethionine decarboxylase: speD (CLSA_c07740).
Step 4: S-Adenosylmethioninamine + Putrescine <=> Spermidine. S-Adenosylmethioninamine + Putrescine <=> 5'-Methylthioadenosine + Spermidine (R01920, EC 2.5.1.16). Catalysed by spermidine synthase: speE (CLSA_c07760).

C1-unit interconversion, prokaryotes (module M00140, complete in this genome)
Step 1: Tetrahydrofolate <=> 5,10-Methylenetetrahydrofolate. 5,10-Methylenetetrahydrofolate + Glycine + H2O <=> Tetrahydrofolate + L-Serine (R00945, EC 2.1.2.1). Catalysed by glycine hydroxymethyltransferase: glyA (CLSA_c27950).
Step 2: 5,10-Methylenetetrahydrofolate <=> 5,10-Methenyltetrahydrofolate. 5,10-Methylenetetrahydrofolate + NADP+ <=> 5,10-Methenyltetrahydrofolate + NADPH (R01220, EC 1.5.1.5). Catalysed by methylenetetrahydrofolate dehydrogenase (NADP+) / methenyltetrahydrofolate cyclohydrolase: folD1 (CLSA_c26880).
Step 3: 5,10-Methenyltetrahydrofolate <=> 10-Formyltetrahydrofolate. 5,10-Methenyltetrahydrofolate + H2O <=> 10-Formyltetrahydrofolate + H+ (R01655, EC 3.5.4.9). Catalysed by methylenetetrahydrofolate dehydrogenase (NADP+) / methenyltetrahydrofolate cyclohydrolase: folD1; methenyltetrahydrofolate cyclohydrolase: CLSA_c12360.
Step 4: 10-Formyltetrahydrofolate <=> Tetrahydrofolate. Tetrahydrofolate + Formate + ATP <=> ADP + Orthophosphate + 10-Formyltetrahydrofolate (R00943, EC 6.3.4.3). Catalysed by formate--tetrahydrofolate ligase: fhs (CLSA_c01390).

Galactose degradation, Leloir pathway, galactose => alpha-D-glucose-1P (module M00632, complete in this genome)
Step 1: D-Galactose <=> alpha-D-Galactose (R10619, EC 5.1.3.3). Catalysed by aldose 1-epimerase: mro (CLSA_c07460).
Step 2: alpha-D-Galactose <=> alpha-D-Galactose 1-phosphate. ATP + alpha-D-Galactose <=> ADP + alpha-D-Galactose 1-phosphate (R01092, EC 2.7.1.6). Catalysed by galactokinase: galK (CLSA_c08530).
Step 3: alpha-D-Galactose 1-phosphate + UDP-glucose <=> UDP-alpha-D-galactose + D-Glucose 1-phosphate. UDP-glucose + alpha-D-Galactose 1-phosphate <=> D-Glucose 1-phosphate + UDP-alpha-D-galactose (R00955, EC 2.7.7.12). Catalysed by UDPglucose--hexose-1-phosphate uridylyltransferase: galT (CLSA_c08510).
Step 4: UDP-alpha-D-galactose <=> UDP-glucose. UDP-glucose <=> UDP-alpha-D-galactose (R00291, EC 5.1.3.2). Catalysed by UDP-glucose 4-epimerase: galE1 (CLSA_c00920), galE2 (CLSA_c08520).

Leucine biosynthesis, 2-oxoisovalerate => 2-oxoisocaproate (module M00432, complete in this genome)
Step 1: 3-Methyl-2-oxobutanoic acid + Acetyl-CoA <=> alpha-Isopropylmalate. alpha-Isopropylmalate + CoA <=> Acetyl-CoA + 3-Methyl-2-oxobutanoic acid + H2O (R01213, EC 2.3.3.13). Catalysed by 2-isopropylmalate synthase: CLSA_c02680, leuA1 (CLSA_c17360).
Step 2: alpha-Isopropylmalate => (2R,3S)-3-Isopropylmalate. alpha-Isopropylmalate <=> 2-Isopropylmaleate + H2O (R03968, EC 4.2.1.33). Catalysed by 3-isopropylmalate/(R)-2-methylmalate dehydratase large subunit: leuC1 (CLSA_c02690); 3-isopropylmalate/(R)-2-methylmalate dehydratase small subunit: leuD (CLSA_c02700). Then: (2R,3S)-3-Isopropylmalate <=> 2-Isopropylmaleate + H2O (R04001, EC 4.2.1.33). Catalysed by 3-isopropylmalate/(R)-2-methylmalate dehydratase large subunit: leuC1; 3-isopropylmalate/(R)-2-methylmalate dehydratase small subunit: leuD.
Step 3: (2R,3S)-3-Isopropylmalate <=> 4-Methyl-2-oxopentanoate. (2R,3S)-3-Isopropylmalate + NAD+ <=> (2S)-2-Isopropyl-3-oxosuccinate + NADH + H+ (R04426, EC 1.1.1.85). Catalysed by 3-isopropylmalate dehydrogenase: leuB (CLSA_c02710). Then: 4-Methyl-2-oxopentanoate + CO2 <=> (2S)-2-Isopropyl-3-oxosuccinate (R01652). Non-enzymatic.

Fatty acid biosynthesis, initiation (module M00082, complete in this genome)
Step 1: Acetyl-CoA <=> Malonyl-CoA. ATP + Acetyl-CoA + HCO3- <=> ADP + Orthophosphate + Malonyl-CoA (R00742, EC 6.4.1.2). Catalysed by acetyl-CoA carboxylase, biotin carboxylase subunit: accC (CLSA_c13160), CLSA_c30850; acetyl-CoA carboxylase carboxyl transferase subunit alpha: accA (CLSA_c13180); acetyl-CoA carboxylase carboxyl transferase subunit beta: accD (CLSA_c13170); acetyl-CoA carboxylase biotin carboxyl carrier protein: accB (CLSA_c13140), CLSA_c30860.
Step 2: Malonyl-CoA <=> Malonyl-[acyl-carrier protein]. Malonyl-CoA + Acyl-carrier protein <=> CoA + Malonyl-[acyl-carrier protein] (R01626, EC 2.3.1.39). Catalysed by [acyl-carrier-protein] S-malonyltransferase: fabD (CLSA_c13110).
Step 3: From the substrate of step 1: Acetyl-CoA <=> Acetyl-[acyl-carrier protein]. Reaction R01624. No gene is listed for this step.
Step 4: Acetyl-[acyl-carrier protein] + Malonyl-[acyl-carrier protein] <=> Acetoacetyl-[acp]. Reaction R04355 (fabF1, fabF2), as in step 1 of module M00083.
Alternative to steps 3-4: Acetyl-CoA + Malonyl-[acyl-carrier protein] <=> Acetoacetyl-[acp]. Acetyl-CoA + Malonyl-[acyl-carrier protein] <=> Acetoacetyl-[acp] + CoA + CO2 (R10707, EC 2.3.1.180). Catalysed by 3-oxoacyl-[acyl-carrier-protein] synthase III: fabH1 (CLSA_c13080), fabH2 (CLSA_c34180).

dTDP-L-Rha biosynthesis, Glc-1P => dTDP-L-Rha (module M00793, complete in this genome)
Step 1: D-Glucose 1-phosphate <=> dTDP-glucose. dTTP + D-Glucose 1-phosphate <=> Diphosphate + dTDP-glucose (R02328, EC 2.7.7.24). Catalysed by glucose-1-phosphate thymidylyltransferase: rmlA1 (CLSA_c28500), rmlA2 (CLSA_c42280).
Step 2: dTDP-glucose <=> dTDP-4-oxo-6-deoxy-D-glucose. dTDP-glucose <=> dTDP-4-oxo-6-deoxy-D-glucose + H2O (R06513, EC 4.2.1.46). Catalysed by dTDP-glucose 4,6-dehydratase: rfbB1 (CLSA_c28470), rfbB2 (CLSA_c42250).
Step 3: dTDP-4-oxo-6-deoxy-D-glucose <=> dTDP-4-dehydro-beta-L-rhamnose (R06514, EC 5.1.3.13). Catalysed by dTDP-4-dehydrorhamnose 3,5-epimerase: rmlC1 (CLSA_c28490), rmlC2 (CLSA_c42270).
Step 4: dTDP-4-dehydro-beta-L-rhamnose <=> dTDP-L-rhamnose. dTDP-L-rhamnose + NADP+ <=> dTDP-4-dehydro-beta-L-rhamnose + NADPH + H+ (R02777, EC 1.1.1.133). Catalysed by dTDP-4-dehydrorhamnose reductase: spsK1 (CLSA_c28480), spsK2 (CLSA_c42260).

Glycogen biosynthesis, glucose-1P => glycogen/starch (module M00854, complete in this genome)
Step 1: D-Glucose 1-phosphate <=> UDP-glucose. UTP + D-Glucose 1-phosphate <=> Diphosphate + UDP-glucose (R00289, EC 2.7.7.9). Catalysed by UTP--glucose-1-phosphate uridylyltransferase: gtaB (CLSA_c41230), yngB (CLSA_c42220).
Step 2: UDP-glucose <=> Amylose. Reaction R00292. No gene is listed for this step.
Step 3: From the substrate of step 1: D-Glucose 1-phosphate <=> ADP-glucose. ATP + D-Glucose 1-phosphate <=> Diphosphate + ADP-glucose (R00948, EC 2.7.7.27). Catalysed by glucose-1-phosphate adenylyltransferase: glgD (CLSA_c43770), glgC (CLSA_c43780).
Step 4: ADP-glucose <=> Amylose. ADP-glucose + Amylose <=> ADP + Amylose (R02421, EC 2.4.1.21). Catalysed by starch synthase: glgA (CLSA_c43810).
Step 5: Amylose <=> Starch (R02110, EC 2.4.1.18). Catalysed by 1,4-alpha-glucan branching enzyme: glgB (CLSA_c43820).

Thiamine salvage pathway, HMP/HET => TMP (module M00899, complete in this genome)
Step 1: 5-(2-Hydroxyethyl)-4-methylthiazole <=> 4-Methyl-5-(2-phosphooxyethyl)thiazole. ATP + 5-(2-Hydroxyethyl)-4-methylthiazole <=> ADP + 4-Methyl-5-(2-phosphooxyethyl)thiazole (R04448, EC 2.7.1.50). Catalysed by hydroxyethylthiazole kinase: thiM (CLSA_c07370).
Step 2: New starting compound: 4-Amino-5-hydroxymethyl-2-methylpyrimidine <=> 4-Amino-2-methyl-5-(phosphooxymethyl)pyrimidine. ATP + 4-Amino-5-hydroxymethyl-2-methylpyrimidine <=> ADP + 4-Amino-2-methyl-5-(phosphooxymethyl)pyrimidine (R03471, EC 2.7.1.49). Catalysed by hydroxymethylpyrimidine/phosphomethylpyrimidine kinase: CLSA_c07350.
Step 3: 4-Amino-2-methyl-5-(phosphooxymethyl)pyrimidine <=> 4-Amino-5-hydroxymethyl-2-methylpyrimidine diphosphate. ATP + 4-Amino-2-methyl-5-(phosphooxymethyl)pyrimidine <=> ADP + 4-Amino-5-hydroxymethyl-2-methylpyrimidine diphosphate (R04509, EC 2.7.4.7). Catalysed by hydroxymethylpyrimidine/phosphomethylpyrimidine kinase: CLSA_c07350.
Step 4: 4-Amino-5-hydroxymethyl-2-methylpyrimidine diphosphate + 4-Methyl-5-(2-phosphooxyethyl)thiazole <=> Thiamin monophosphate. 4-Amino-5-hydroxymethyl-2-methylpyrimidine diphosphate + 4-Methyl-5-(2-phosphooxyethyl)thiazole <=> Diphosphate + Thiamin monophosphate (R03223, EC 2.5.1.3). Catalysed by thiamine-phosphate pyrophosphorylase: thiE (CLSA_c07380).

Serine biosynthesis, glycerate-3P => serine (module M00020, complete in this genome)
Step 1: 3-Phospho-D-glycerate <=> 3-Phosphonooxypyruvate. 3-Phospho-D-glycerate + NAD+ <=> 3-Phosphonooxypyruvate + NADH + H+ (R01513, EC 1.1.1.95). Catalysed by D-3-phosphoglycerate dehydrogenase / 2-oxoglutarate reductase: serA (CLSA_c43970).
Step 2: 3-Phosphonooxypyruvate <=> O-Phospho-L-serine. O-Phospho-L-serine + 2-Oxoglutarate <=> 3-Phosphonooxypyruvate + L-Glutamate (R04173, EC 2.6.1.52). Catalysed by phosphoserine aminotransferase: serC (CLSA_c07090).
Step 3: O-Phospho-L-serine <=> L-Serine. O-Phospho-L-serine + H2O <=> L-Serine + Orthophosphate (R00582, EC 3.1.3.3). Catalysed by phosphoserine phosphatase: pspA (CLSA_c23660).

Proline biosynthesis, glutamate => proline (module M00015, complete in this genome)
Step 1: L-Glutamate <=> L-Glutamyl 5-phosphate. ATP + L-Glutamate <=> ADP + L-Glutamyl 5-phosphate (R00239, EC 2.7.2.11). Catalysed by glutamate 5-kinase: proB (CLSA_c00390).
Step 2: L-Glutamyl 5-phosphate <=> L-Glutamate 5-semialdehyde. L-Glutamate 5-semialdehyde + Orthophosphate + NADP+ <=> L-Glutamyl 5-phosphate + NADPH + H+ (R03313, EC 1.2.1.41). Catalysed by glutamate-5-semialdehyde dehydrogenase: proA (CLSA_c00400).
Step 3: L-Glutamate 5-semialdehyde <=> (S)-1-Pyrroline-5-carboxylate. L-Glutamate 5-semialdehyde <=> (S)-1-Pyrroline-5-carboxylate + H2O (R03314). Non-enzymatic.
Step 4: (S)-1-Pyrroline-5-carboxylate <=> L-Proline. L-Proline + NADP+ <=> (S)-1-Pyrroline-5-carboxylate + NADPH + H+ (R01251, EC 1.5.1.2). Catalysed by pyrroline-5-carboxylate reductase: proC1 (CLSA_c05490), proC2 (CLSA_c45260).

Phosphatidylethanolamine (PE) biosynthesis, PA => PS => PE (module M00093, complete in this genome)
Step 1: Phosphatidate <=> CDP-diacylglycerol. CTP + Phosphatidate <=> Diphosphate + CDP-diacylglycerol (R01799, EC 2.7.7.41). Catalysed by phosphatidate cytidylyltransferase: cdsA (CLSA_c14150).
Step 2: CDP-diacylglycerol <=> Phosphatidylserine. CDP-diacylglycerol + L-Serine <=> CMP + Phosphatidylserine (R01800, EC 2.7.8.8). Catalysed by CDP-diacylglycerol---serine O-phosphatidyltransferase: CLSA_c40610.
Step 3: Phosphatidylserine <=> Phosphatidylethanolamine. Phosphatidylserine <=> Phosphatidylethanolamine + CO2 (R02055, EC 4.1.1.65). Catalysed by phosphatidylserine decarboxylase: psd1 (CLSA_c00320), psd2 (CLSA_c25280).

Arginine biosynthesis, ornithine => arginine (module M00844, complete in this genome)
Step 1: Carbamoyl phosphate + L-Ornithine <=> L-Citrulline. Carbamoyl phosphate + L-Ornithine <=> Orthophosphate + L-Citrulline (R01398, EC 2.1.3.3). Catalysed by ornithine carbamoyltransferase: argF (CLSA_c07140), arcB2 (CLSA_c24000).
Step 2: L-Citrulline + L-Aspartate <=> N-(L-Arginino)succinate. ATP + L-Citrulline + L-Aspartate <=> AMP + Diphosphate + N-(L-Arginino)succinate (R01954, EC 6.3.4.5). Catalysed by argininosuccinate synthase: argG (CLSA_c07200).
Step 3: N-(L-Arginino)succinate <=> L-Arginine + Fumarate. N-(L-Arginino)succinate <=> Fumarate + L-Arginine (R01086, EC 4.3.2.1). Catalysed by argininosuccinate lyase: argH (CLSA_c07190).

Cysteine biosynthesis, serine => cysteine (module M00021, complete in this genome)
Step 1: L-Serine <=> O-Acetyl-L-serine. L-Serine + Acetyl-CoA <=> O-Acetyl-L-serine + CoA (R00586, EC 2.3.1.30). Catalysed by serine O-acetyltransferase: CLSA_c29730, cysE (CLSA_c40540).
Step 2: O-Acetyl-L-serine + Hydrogen sulfide <=> L-Cysteine. O-Acetyl-L-serine + Hydrogen sulfide <=> L-Cysteine + Acetate (R00897, EC 2.5.1.47). Catalysed by cysteine synthase: cysK1 (CLSA_c08570), cysK2 (CLSA_c40550).

Phosphate acetyltransferase-acetate kinase pathway, acetyl-CoA => acetate (module M00579, complete in this genome)
Step 1: Acetyl-CoA <=> Acetyl phosphate. Acetyl-CoA + Orthophosphate <=> CoA + Acetyl phosphate (R00230, EC 2.3.1.8). Catalysed by phosphate acetyltransferase: pta (CLSA_c13850).
Step 2: Acetyl phosphate <=> Acetate. ATP + Acetate <=> ADP + Acetyl phosphate (R00315, EC 2.7.2.1). Catalysed by acetate kinase: ackA (CLSA_c13860).

Glycogen degradation, glycogen => glucose-6P (module M00855, complete in this genome)
Step 1: Starch <=> D-Glucose 1-phosphate. Starch + Orthophosphate <=> Amylose + D-Glucose 1-phosphate (R02111, EC 2.4.1.1). Catalysed by glycogen phosphorylase: glgP1 (CLSA_c11260), glgP2 (CLSA_c43800); 4-alpha-glucanotransferase: malQ (CLSA_c11250); pullulanase: pulA (CLSA_c38550).
Step 2: D-Glucose 1-phosphate <=> D-Glucose 6-phosphate (R08639, EC 5.4.2.2). Catalysed by phosphoglucomutase: pgcA1 (CLSA_c12290), pgcA2 (CLSA_c42240).

Tetrahydrofolate biosynthesis, GTP => THF (module M00126, partly present)
Step 1: GTP <=> Formamidopyrimidine nucleoside triphosphate. Reaction R00428 (folE), as in step 1 of module M00988.
Step 2: Formamidopyrimidine nucleoside triphosphate <=> 2,5-Diaminopyrimidine nucleoside triphosphate. Reaction R05046 (folE), as in step 2 of module M00988.
Step 3: 2,5-Diaminopyrimidine nucleoside triphosphate <=> 2,5-Diamino-6-(5'-triphosphoryl-3',4'-trihydroxy-2'-oxopentyl)-amino-4-oxopyrimidine. Reaction R05048 (folE), as in step 3 of module M00988.
Step 4: 2,5-Diamino-6-(5'-triphosphoryl-3',4'-trihydroxy-2'-oxopentyl)-amino-4-oxopyrimidine <=> 7,8-Dihydroneopterin 3'-triphosphate. Reaction R04639 (folE), as in step 4 of module M00988.
Step 5: 7,8-Dihydroneopterin 3'-triphosphate <=> Dihydroneopterin phosphate. Reaction R04638. No gene is listed for this step.
Step 6: Dihydroneopterin phosphate <=> 7,8-Dihydroneopterin. Reaction R04621. No gene is listed for this step.
Step 7: 7,8-Dihydroneopterin <=> 6-(Hydroxymethyl)-7,8-dihydropterin. 7,8-Dihydroneopterin <=> Glycolaldehyde + 6-(Hydroxymethyl)-7,8-dihydropterin (R03504, EC 4.1.2.25). Catalysed by dihydroneopterin aldolase / 2-amino-4-hydroxy-6-hydroxymethyldihydropteridine diphosphokinase: CLSA_c02610.
Step 8: 6-(Hydroxymethyl)-7,8-dihydropterin <=> 6-Hydroxymethyl-7,8-dihydropterin diphosphate. ATP + 6-(Hydroxymethyl)-7,8-dihydropterin <=> AMP + 6-Hydroxymethyl-7,8-dihydropterin diphosphate (R03503, EC 2.7.6.3). Catalysed by dihydroneopterin aldolase / 2-amino-4-hydroxy-6-hydroxymethyldihydropteridine diphosphokinase: CLSA_c02610.
Step 9: From the product of step 7: 6-(Hydroxymethyl)-7,8-dihydropterin <=> Dihydropteroate. 6-(Hydroxymethyl)-7,8-dihydropterin + 4-Aminobenzoate <=> Dihydropteroate + H2O (R03066, EC 2.5.1.15). Catalysed by dihydropteroate synthase: CLSA_c02600.
Step 10: From the product of step 8: 6-Hydroxymethyl-7,8-dihydropterin diphosphate <=> Dihydropteroate. 6-Hydroxymethyl-7,8-dihydropterin diphosphate + 4-Aminobenzoate <=> Diphosphate + Dihydropteroate (R03067, EC 2.5.1.15). Catalysed by dihydropteroate synthase: CLSA_c02600.
Step 11: Dihydropteroate <=> Dihydrofolate. ATP + Dihydropteroate + L-Glutamate <=> ADP + Orthophosphate + Dihydrofolate (R02237, EC 6.3.2.12, 6.3.2.17). Catalysed by dihydrofolate synthase / folylpolyglutamate synthase: folC (CLSA_c27630).
Step 12: Dihydrofolate <=> Tetrahydrofolate. Tetrahydrofolate + NAD+ <=> Dihydrofolate + NADH + H+ (R00936, EC 1.5.1.3). Catalysed by dihydrofolate reductase: folA (CLSA_c44130). Alternatively: Tetrahydrofolate + NADP+ <=> Dihydrofolate + NADPH + H+ (R00939, EC 1.5.1.3). Catalysed by dihydrofolate reductase: folA.

De novo purine biosynthesis, PRPP + glutamine => IMP (module M00048, partly present)
Step 1: 5-Phospho-alpha-D-ribose 1-diphosphate + L-Glutamine <=> 5-Phosphoribosylamine. 5-Phosphoribosylamine + Diphosphate + L-Glutamate <=> L-Glutamine + 5-Phospho-alpha-D-ribose 1-diphosphate + H2O (R01072, EC 2.4.2.14). Catalysed by amidophosphoribosyltransferase: purF (CLSA_c12990).
Step 2: 5-Phosphoribosylamine <=> 5'-Phosphoribosylglycinamide. ATP + 5-Phosphoribosylamine + Glycine <=> ADP + Orthophosphate + 5'-Phosphoribosylglycinamide (R04144, EC 6.3.4.13). Catalysed by phosphoribosylamine---glycine ligase: purD (CLSA_c13030).
Step 3: 5'-Phosphoribosylglycinamide <=> 5'-Phosphoribosyl-N-formylglycinamide. 10-Formyltetrahydrofolate + 5'-Phosphoribosylglycinamide <=> Tetrahydrofolate + 5'-Phosphoribosyl-N-formylglycinamide (R04325, EC 2.1.2.2). Catalysed by phosphoribosylglycinamide formyltransferase 1: purN (CLSA_c13010).
Step 4: 5'-Phosphoribosyl-N-formylglycinamide <=> 2-(Formamido)-N1-(5'-phosphoribosyl)acetamidine. ATP + 5'-Phosphoribosyl-N-formylglycinamide + L-Glutamine + H2O <=> ADP + Orthophosphate + 2-(Formamido)-N1-(5'-phosphoribosyl)acetamidine + L-Glutamate (R04463, EC 6.3.5.3). Catalysed by phosphoribosylformylglycinamidine synthase: purL (CLSA_c12960).
Step 5: 2-(Formamido)-N1-(5'-phosphoribosyl)acetamidine <=> Aminoimidazole ribotide. ATP + 2-(Formamido)-N1-(5'-phosphoribosyl)acetamidine <=> ADP + Orthophosphate + Aminoimidazole ribotide (R04208, EC 6.3.3.1). Catalysed by phosphoribosylformylglycinamidine cyclo-ligase: purM (CLSA_c13000).
Step 6: Aminoimidazole ribotide <=> 5-Carboxyamino-1-(5-phospho-D-ribosyl)imidazole. Reaction R07404. No gene is listed for this step.
Step 7: 5-Carboxyamino-1-(5-phospho-D-ribosyl)imidazole <=> 1-(5-Phospho-D-ribosyl)-5-amino-4-imidazolecarboxylate (R07405, EC 5.4.99.18). Catalysed by 5-(carboxyamino)imidazole ribonucleotide mutase: purE (CLSA_c12970).
Step 8: 1-(5-Phospho-D-ribosyl)-5-amino-4-imidazolecarboxylate <=> 1-(5'-Phosphoribosyl)-5-amino-4-(N-succinocarboxamide)-imidazole. ATP + 1-(5-Phospho-D-ribosyl)-5-amino-4-imidazolecarboxylate + L-Aspartate <=> ADP + Orthophosphate + 1-(5'-Phosphoribosyl)-5-amino-4-(N-succinocarboxamide)-imidazole (R04591, EC 6.3.2.6). Catalysed by phosphoribosylaminoimidazole-succinocarboxamide synthase: purC (CLSA_c12980).
Step 9: 1-(5'-Phosphoribosyl)-5-amino-4-(N-succinocarboxamide)-imidazole <=> 1-(5'-Phosphoribosyl)-5-amino-4-imidazolecarboxamide. 1-(5'-Phosphoribosyl)-5-amino-4-(N-succinocarboxamide)-imidazole <=> Fumarate + 1-(5'-Phosphoribosyl)-5-amino-4-imidazolecarboxamide (R04559, EC 4.3.2.2). Catalysed by adenylosuccinate lyase: purB.
Step 10: 1-(5'-Phosphoribosyl)-5-amino-4-imidazolecarboxamide <=> 1-(5'-Phosphoribosyl)-5-formamido-4-imidazolecarboxamide. 10-Formyltetrahydrofolate + 1-(5'-Phosphoribosyl)-5-amino-4-imidazolecarboxamide <=> Tetrahydrofolate + 1-(5'-Phosphoribosyl)-5-formamido-4-imidazolecarboxamide (R04560, EC 2.1.2.3). Catalysed by phosphoribosylaminoimidazolecarboxamide formyltransferase / IMP cyclohydrolase: CLSA_c13020, CLSA_c35960.
Step 11: 1-(5'-Phosphoribosyl)-5-formamido-4-imidazolecarboxamide <=> IMP. IMP + H2O <=> 1-(5'-Phosphoribosyl)-5-formamido-4-imidazolecarboxamide (R01127, EC 3.5.4.10). Catalysed by phosphoribosylaminoimidazolecarboxamide formyltransferase / IMP cyclohydrolase: CLSA_c13020, CLSA_c35960.

Lysine biosynthesis, succinyl-DAP pathway, aspartate => lysine (module M00016, partly present)
Step 1: L-Aspartate <=> 4-Phospho-L-aspartate. Reaction R00480 (yclM, dapG), as in step 1 of module M00017.
Step 2: 4-Phospho-L-aspartate <=> L-Aspartate 4-semialdehyde. Reaction R02291 (asd), as in step 2 of module M00017.
Step 3: L-Aspartate 4-semialdehyde <=> (2S,4S)-4-Hydroxy-2,3,4,5-tetrahydrodipicolinate. L-Aspartate 4-semialdehyde + Pyruvate <=> (2S,4S)-4-Hydroxy-2,3,4,5-tetrahydrodipicolinate + H2O (R10147, EC 4.3.3.7). Catalysed by 4-hydroxy-tetrahydrodipicolinate synthase: dapA1 (CLSA_c25350), dapA2 (CLSA_c27510), dapA3 (CLSA_c42600), dapA4 (CLSA_c44780).
Step 4: (2S,4S)-4-Hydroxy-2,3,4,5-tetrahydrodipicolinate <=> 2,3,4,5-Tetrahydrodipicolinate. 2,3,4,5-Tetrahydrodipicolinate + NAD+ + H2O <=> (2S,4S)-4-Hydroxy-2,3,4,5-tetrahydrodipicolinate + NADH + H+ (R04198, EC 1.17.1.8). Catalysed by 4-hydroxy-tetrahydrodipicolinate reductase: dapB (CLSA_c27520). Alternatively: 2,3,4,5-Tetrahydrodipicolinate + NADP+ + H2O <=> (2S,4S)-4-Hydroxy-2,3,4,5-tetrahydrodipicolinate + NADPH + H+ (R04199, EC 1.17.1.8). Catalysed by 4-hydroxy-tetrahydrodipicolinate reductase: dapB.
